# Metabolic pathways - Agromyces mangrovi Wang et al. 2018 (part 2 of 7)
KEGG pathway amav01100
Organism: Agromyces mangrovi Wang et al. 2018 (Prokaryotes > Bacteria > Actinomycetota > Agromyces)
Genes are placed on KEGG's reference pathway by orthology. The organism may not use every step.

## Siroheme biosynthesis, glutamyl-tRNA => siroheme (module M00846, complete in this genome)
2. (S)-4-Amino-5-oxopentanoate <=> 5-Aminolevulinate. 5-Aminolevulinate <=> (S)-4-Amino-5-oxopentanoate (R02272, EC 5.4.3.8). Catalysed by glutamate-1-semialdehyde 2,1-aminomutase: hemL (GCM10025877_17310).
3. 5-Aminolevulinate <=> Porphobilinogen. 2 5-Aminolevulinate <=> Porphobilinogen + 2 H2O (R00036, EC 4.2.1.24). Catalysed by porphobilinogen synthase: GCM10025877_17300.
4. Porphobilinogen <=> Hydroxymethylbilane. 4 Porphobilinogen + H2O <=> Hydroxymethylbilane + 4 Ammonia (R00084, EC 2.5.1.61). Catalysed by hydroxymethylbilane synthase: hemC1 (GCM10025877_17270).
5. Hydroxymethylbilane <=> Uroporphyrinogen III. Hydroxymethylbilane <=> Uroporphyrinogen III + H2O (R03165, EC 4.2.1.75). Catalysed by uroporphyrinogen-III synthase: GCM10025877_16440.
6. Uroporphyrinogen III <=> Precorrin 2. 2 S-Adenosyl-L-methionine + Uroporphyrinogen III <=> 2 S-Adenosyl-L-homocysteine + Precorrin 2 (R03194, EC 2.1.1.107). Catalysed by uroporphyrin-III C-methyltransferase / precorrin-2 dehydrogenase / sirohydrochlorin ferrochelatase: GCM10025877_16430.
7. Precorrin 2 <=> Sirohydrochlorin. Precorrin 2 + NAD+ <=> Sirohydrochlorin + NADH + H+ (R03947, EC 1.3.1.76). Catalysed by uroporphyrin-III C-methyltransferase / precorrin-2 dehydrogenase / sirohydrochlorin ferrochelatase: GCM10025877_16430.
8. Sirohydrochlorin <=> Siroheme. Siroheme + 2 H+ <=> Fe2+ + Sirohydrochlorin (R02864, EC 4.99.1.4). Catalysed by uroporphyrin-III C-methyltransferase / precorrin-2 dehydrogenase / sirohydrochlorin ferrochelatase: GCM10025877_16430.

## Methylcitrate cycle (module M00982, complete in this genome)
1. Oxaloacetate + Propanoyl-CoA <=> 2-Methylcitrate. 2-Methylcitrate + CoA <=> Propanoyl-CoA + Oxaloacetate + H2O (R00931, EC 2.3.3.5). Catalysed by 2-methylcitrate synthase: GCM10025877_17880, GCM10025877_29100.
2. 2-Methylcitrate <=> 2-Methyl-trans-aconitate. Reaction R11263. No gene is listed for this step.
3. 2-Methyl-trans-aconitate <=> (Z)-But-2-ene-1,2,3-tricarboxylate. Reaction R11264. No gene is listed for this step.
  Alternative to steps 2-3: 2-Methylcitrate <=> (Z)-But-2-ene-1,2,3-tricarboxylate. 2-Methylcitrate <=> (Z)-But-2-ene-1,2,3-tricarboxylate + H2O (R04424, EC 4.2.1.79). Catalysed by 2-methylcitrate dehydratase: GCM10025877_17850, GCM10025877_29120.
4. (Z)-But-2-ene-1,2,3-tricarboxylate <=> (2S,3R)-3-Hydroxybutane-1,2,3-tricarboxylate. (2S,3R)-3-Hydroxybutane-1,2,3-tricarboxylate <=> (Z)-But-2-ene-1,2,3-tricarboxylate + H2O (R04425, EC 4.2.1.99). Catalysed by aconitate hydratase A / 2-methylisocitrate dehydratase: GCM10025877_00620.
5. (2S,3R)-3-Hydroxybutane-1,2,3-tricarboxylate <=> Succinate. (2S,3R)-3-Hydroxybutane-1,2,3-tricarboxylate <=> Pyruvate + Succinate (R00409, EC 4.1.3.30). Catalysed by isocitrate/methylisocitrate lyase: aceA (GCM10025877_21070); methylisocitrate lyase: GCM10025877_17860, prpB (GCM10025877_29110).
6. Succinate <=> Fumarate. Reaction R02164 (sdhA, GCM10025877_26730, GCM10025877_26760, GCM10025877_26750), as in step 8 of module M00009.
7. Fumarate <=> (S)-Malate. Reaction R01082 (fumC), as in step 9 of module M00009.
8. (S)-Malate <=> Oxaloacetate. Reaction R00342 (mdh), as in step 10 of module M00009. Alternatively: Reaction R00361 (mqo), as in step 10 of module M00009.

## UDP-MurNAc biosynthesis, Fru-6P => UDP-MurNAc (module M00995, complete in this genome)
1. D-Fructose 6-phosphate <=> D-Glucosamine 6-phosphate. L-Glutamine + D-Fructose 6-phosphate <=> L-Glutamate + D-Glucosamine 6-phosphate (R00768, EC 2.6.1.16). Catalysed by glutamine---fructose-6-phosphate transaminase (isomerizing): glmS (GCM10025877_07830).
2. D-Glucosamine 6-phosphate <=> alpha-D-Glucosamine 1-phosphate. alpha-D-Glucosamine 1-phosphate <=> D-Glucosamine 6-phosphate (R02060, EC 5.4.2.10). Catalysed by phosphoglucosamine mutase: glmM (GCM10025877_07850).
3. alpha-D-Glucosamine 1-phosphate <=> N-Acetyl-alpha-D-glucosamine 1-phosphate. Acetyl-CoA + alpha-D-Glucosamine 1-phosphate <=> CoA + N-Acetyl-alpha-D-glucosamine 1-phosphate (R05332, EC 2.3.1.157). Catalysed by bifunctional UDP-N-acetylglucosamine pyrophosphorylase / glucosamine-1-phosphate N-acetyltransferase: glmU (GCM10025877_04950).
4. N-Acetyl-alpha-D-glucosamine 1-phosphate <=> UDP-N-acetyl-alpha-D-glucosamine. UTP + N-Acetyl-alpha-D-glucosamine 1-phosphate <=> Diphosphate + UDP-N-acetyl-alpha-D-glucosamine (R00416, EC 2.7.7.23). Catalysed by bifunctional UDP-N-acetylglucosamine pyrophosphorylase / glucosamine-1-phosphate N-acetyltransferase: glmU.
5. UDP-N-acetyl-alpha-D-glucosamine <=> UDP-N-acetyl-3-(1-carboxyvinyl)-D-glucosamine. Phosphoenolpyruvate + UDP-N-acetyl-alpha-D-glucosamine <=> UDP-N-acetyl-3-(1-carboxyvinyl)-D-glucosamine + Orthophosphate (R00660, EC 2.5.1.7). Catalysed by UDP-N-acetylglucosamine 1-carboxyvinyltransferase: murA (GCM10025877_01880).
6. UDP-N-acetyl-3-(1-carboxyvinyl)-D-glucosamine <=> UDP-N-acetylmuramate. UDP-N-acetylmuramate + NAD+ <=> UDP-N-acetyl-3-(1-carboxyvinyl)-D-glucosamine + NADH + H+ (R03191, EC 1.3.1.98). Catalysed by UDP-N-acetylmuramate dehydrogenase: murB (GCM10025877_20520). Alternatively: UDP-N-acetylmuramate + NADP+ <=> UDP-N-acetyl-3-(1-carboxyvinyl)-D-glucosamine + NADPH + H+ (R03192, EC 1.3.1.98). Catalysed by UDP-N-acetylmuramate dehydrogenase: murB.

## Ornithine biosynthesis, glutamate => ornithine (module M00028, complete in this genome)
1. L-Glutamate <=> N-Acetyl-L-glutamate. Acetyl-CoA + L-Glutamate <=> CoA + N-Acetyl-L-glutamate (R00259, EC 2.3.1.1). Catalysed by amino-acid N-acetyltransferase: GCM10025877_08890; glutamate N-acetyltransferase / amino-acid N-acetyltransferase: argJ (GCM10025877_30540).
2. N-Acetyl-L-glutamate <=> N-Acetyl-L-glutamate 5-phosphate. ATP + N-Acetyl-L-glutamate <=> ADP + N-Acetyl-L-glutamate 5-phosphate (R02649, EC 2.7.2.8). Catalysed by acetylglutamate kinase: GCM10025877_30550.
3. N-Acetyl-L-glutamate 5-phosphate <=> N-Acetyl-L-glutamate 5-semialdehyde. N-Acetyl-L-glutamate 5-semialdehyde + Orthophosphate + NADP+ <=> N-Acetyl-L-glutamate 5-phosphate + NADPH + H+ (R03443, EC 1.2.1.38). Catalysed by N-acetyl-gamma-glutamyl-phosphate reductase: argC (GCM10025877_30530).
4. N-Acetyl-L-glutamate 5-semialdehyde <=> N-Acetylornithine. N-Acetylornithine + 2-Oxoglutarate <=> N-Acetyl-L-glutamate 5-semialdehyde + L-Glutamate (R02283, EC 2.6.1.11). Catalysed by acetylornithine/N-succinyldiaminopimelate aminotransferase: argD (GCM10025877_30570).
5. N-Acetylornithine <=> L-Ornithine. N-Acetylornithine + H2O <=> Acetate + L-Ornithine (R00669, EC 3.5.1.16). Catalysed by acetylornithine deacetylase: GCM10025877_26470. Alternatively: N-Acetylornithine + L-Glutamate <=> L-Ornithine + N-Acetyl-L-glutamate (R02282, EC 2.3.1.35). Catalysed by glutamate N-acetyltransferase / amino-acid N-acetyltransferase: argJ.

## Glyoxylate cycle (module M00012, complete in this genome)
1. Acetyl-CoA + Oxaloacetate <=> Citrate. Reaction R00351 (gltA, GCM10025877_17880, GCM10025877_29100), as in step 1 of module M00009.
2. Citrate <=> cis-Aconitate. Reaction R01325 (GCM10025877_00620), as in step 2 of module M00009.
3. cis-Aconitate <=> Isocitrate. Reaction R01900 (GCM10025877_00620), as in step 2 of module M00009.
4. Isocitrate <=> Glyoxylate. Isocitrate <=> Succinate + Glyoxylate (R00479, EC 4.1.3.1). Catalysed by isocitrate/methylisocitrate lyase: aceA.
5. Acetyl-CoA + Glyoxylate <=> (S)-Malate. (S)-Malate + CoA <=> Acetyl-CoA + H2O + Glyoxylate (R00472, EC 2.3.3.9). Catalysed by malate synthase: aceB (GCM10025877_21080).
6. (S)-Malate <=> Oxaloacetate. Reaction R00342 (mdh), as in step 10 of module M00009.

## Threonine biosynthesis, aspartate => homoserine => threonine (module M00018, complete in this genome)
1. L-Aspartate <=> 4-Phospho-L-aspartate. ATP + L-Aspartate <=> ADP + 4-Phospho-L-aspartate (R00480, EC 2.7.2.4). Catalysed by aspartate kinase: GCM10025877_26050.
2. 4-Phospho-L-aspartate <=> L-Aspartate 4-semialdehyde. L-Aspartate 4-semialdehyde + Orthophosphate + NADP+ <=> 4-Phospho-L-aspartate + NADPH + H+ (R02291, EC 1.2.1.11). Catalysed by aspartate-semialdehyde dehydrogenase: asd (GCM10025877_26070).
3. L-Aspartate 4-semialdehyde <=> L-Homoserine. L-Homoserine + NAD+ <=> L-Aspartate 4-semialdehyde + NADH + H+ (R01773, EC 1.1.1.3). Catalysed by homoserine dehydrogenase: thrA (GCM10025877_28220). Alternatively: L-Homoserine + NADP+ <=> L-Aspartate 4-semialdehyde + NADPH + H+ (R01775, EC 1.1.1.3). Catalysed by homoserine dehydrogenase: thrA.
4. L-Homoserine <=> O-Phospho-L-homoserine. ATP + L-Homoserine <=> ADP + O-Phospho-L-homoserine (R01771, EC 2.7.1.39). Catalysed by homoserine kinase: thrB (GCM10025877_28240).
5. O-Phospho-L-homoserine <=> L-Threonine. O-Phospho-L-homoserine + H2O <=> L-Threonine + Orthophosphate (R01466, EC 4.2.3.1). Catalysed by threonine synthase: GCM10025877_28230.

## Ornithine-ammonia cycle (module M00978, complete in this genome)
1. Ammonia <=> L-Glutamine. ATP + L-Glutamate + Ammonia <=> ADP + Orthophosphate + L-Glutamine (R00253, EC 6.3.1.2). Catalysed by glutamine synthetase: GCM10025877_10790, GCM10025877_32440, GCM10025877_32460.
2. L-Glutamine <=> Carbamoyl phosphate. 2 ATP + L-Glutamine + HCO3- + H2O <=> 2 ADP + Orthophosphate + L-Glutamate + Carbamoyl phosphate (R00575, EC 6.3.5.5). Catalysed by carbamoyl-phosphate synthase large subunit: carB_1 (GCM10025877_00070), carB_2 (GCM10025877_34510); carbamoyl-phosphate synthase small subunit: GCM10025877_00080, carA (GCM10025877_34520).
3. Carbamoyl phosphate <=> L-Citrulline. Carbamoyl phosphate + L-Ornithine <=> Orthophosphate + L-Citrulline (R01398, EC 2.1.3.3). Catalysed by ornithine carbamoyltransferase: arcB (GCM10025877_30580).
4. L-Citrulline <=> N-(L-Arginino)succinate. ATP + L-Citrulline + L-Aspartate <=> AMP + Diphosphate + N-(L-Arginino)succinate (R01954, EC 6.3.4.5). Catalysed by argininosuccinate synthase: argG (GCM10025877_12890).
5. N-(L-Arginino)succinate <=> L-Arginine. N-(L-Arginino)succinate <=> Fumarate + L-Arginine (R01086, EC 4.3.2.1). Catalysed by argininosuccinate lyase: argH_1 (GCM10025877_24160), argH_2 (GCM10025877_30590).
6. L-Arginine <=> CO2 + Ammonia. L-Arginine + 2 H2O <=> L-Ornithine + CO2 + 2 Ammonia (R13308, EC 3.5.3.27). Catalysed by arginine dihydrolase: GCM10025877_18080.

## Guanine ribonucleotide biosynthesis, IMP => GDP,GTP (module M00050, complete in this genome)
1. IMP <=> Xanthosine 5'-phosphate. IMP + NAD+ + H2O <=> Xanthosine 5'-phosphate + NADH + H+ (R01130, EC 1.1.1.205). Catalysed by IMP dehydrogenase: GCM10025877_07640, guaB (GCM10025877_07650).
2. Xanthosine 5'-phosphate <=> GMP. ATP + Xanthosine 5'-phosphate + Ammonia <=> AMP + Diphosphate + GMP (R01230, EC 6.3.5.2). Catalysed by GMP synthase (glutamine-hydrolysing): guaA (GCM10025877_07600), GCM10025877_08600, GCM10025877_12070, yfeJ (GCM10025877_19390). Alternatively: ATP + Xanthosine 5'-phosphate + L-Glutamine + H2O <=> AMP + Diphosphate + GMP + L-Glutamate (R01231, EC 6.3.5.2). Catalysed by GMP synthase (glutamine-hydrolysing): guaA, GCM10025877_08600, GCM10025877_12070, yfeJ.
3. GMP <=> GDP. ATP + GMP <=> ADP + GDP (R00332, EC 2.7.4.8). Catalysed by guanylate kinase: GCM10025877_00050, GCM10025877_34490.
4. GDP <=> GTP. ATP + GDP <=> ADP + GTP (R00330, EC 2.7.4.6). Catalysed by nucleoside-diphosphate kinase: ndk.

## Pyrimidine ribonucleotide biosynthesis, UMP => UDP/UTP,CDP/CTP (module M00052, complete in this genome)
1. UMP <=> UDP. ATP + UMP <=> ADP + UDP (R00158, EC 2.7.4.22). Catalysed by uridylate kinase: pyrH (GCM10025877_01410).
2. UDP <=> UTP. ATP + UDP <=> ADP + UTP (R00156, EC 2.7.4.6). Catalysed by nucleoside-diphosphate kinase: ndk.
3. UTP <=> CTP. ATP + UTP + Ammonia <=> ADP + Orthophosphate + CTP (R00571, EC 6.3.4.2). Catalysed by CTP synthase: pyrG (GCM10025877_30720). Alternatively: ATP + UTP + L-Glutamine + H2O <=> ADP + Orthophosphate + CTP + L-Glutamate (R00573, EC 6.3.4.2). Catalysed by CTP synthase: pyrG.
4. CTP <=> CDP. ATP + CDP <=> ADP + CTP (R00570, EC 2.7.4.6). Catalysed by nucleoside-diphosphate kinase: ndk.

## Glucuronate degradation, glucuronate => pyruvate + glyceraldehyde-3P (module M00061, complete in this genome)
1. D-Glucuronate <=> D-Fructuronate (R01482, EC 5.3.1.12). Catalysed by glucuronate isomerase: GCM10025877_09500.
2. D-Fructuronate <=> D-Mannonate. D-Mannonate + NAD+ <=> D-Fructuronate + NADH + H+ (R02454, EC 1.1.1.57). Catalysed by fructuronate reductase: uxuB (GCM10025877_09490).
3. D-Mannonate <=> 2-Dehydro-3-deoxy-D-gluconate. D-Mannonate <=> 2-Dehydro-3-deoxy-D-gluconate + H2O (R05606, EC 4.2.1.8). Catalysed by mannonate dehydratase: GCM10025877_09460.
4. 2-Dehydro-3-deoxy-D-gluconate <=> 2-Dehydro-3-deoxy-6-phospho-D-gluconate. ATP + 2-Dehydro-3-deoxy-D-gluconate <=> ADP + 2-Dehydro-3-deoxy-6-phospho-D-gluconate (R01541, EC 2.7.1.45). Catalysed by 2-dehydro-3-deoxygluconokinase: GCM10025877_10240.
5. 2-Dehydro-3-deoxy-6-phospho-D-gluconate <=> Pyruvate + D-Glyceraldehyde 3-phosphate. 2-Dehydro-3-deoxy-6-phospho-D-gluconate <=> D-Glyceraldehyde 3-phosphate + Pyruvate (R05605, EC 4.1.2.14). Catalysed by 2-dehydro-3-deoxyphosphogluconate aldolase / (4S)-4-hydroxy-2-oxoglutarate aldolase: eda (GCM10025877_10230).

## NAD biosynthesis, aspartate => quinolinate => NAD (module M00115, complete in this genome)
1. L-Aspartate <=> Iminoaspartate. L-Aspartate + Oxygen <=> Iminoaspartate + Hydrogen peroxide (R00481, EC 1.4.3.16). Catalysed by L-aspartate oxidase: GCM10025877_03770.
2. Iminoaspartate <=> Quinolinate. Quinolinate + 2 H2O + Orthophosphate <=> Iminoaspartate + Glycerone phosphate (R04292, EC 2.5.1.72). Catalysed by quinolinate synthase: nadA (GCM10025877_03760).
3. Quinolinate <=> Nicotinate D-ribonucleotide. Nicotinate D-ribonucleotide + Diphosphate + CO2 <=> Quinolinate + 5-Phospho-alpha-D-ribose 1-diphosphate (R03348, EC 2.4.2.19). Catalysed by nicotinate-nucleotide pyrophosphorylase (carboxylating): GCM10025877_03780.
4. Nicotinate D-ribonucleotide <=> Deamino-NAD+. ATP + Nicotinate D-ribonucleotide <=> Diphosphate + Deamino-NAD+ (R03005, EC 2.7.7.18). Catalysed by nicotinate-nucleotide adenylyltransferase: nadD (GCM10025877_33710).
5. Deamino-NAD+ <=> NAD+. ATP + Deamino-NAD+ + Ammonia <=> AMP + Diphosphate + NAD+ (R00189, EC 6.3.1.5). Catalysed by NAD+ synthase: nadE (GCM10025877_01030).

## Coenzyme A biosynthesis, pantothenate => CoA (module M00120, complete in this genome)
1. Pantothenate <=> D-4'-Phosphopantothenate. ATP + Pantothenate <=> ADP + D-4'-Phosphopantothenate (R03018, EC 2.7.1.33). Catalysed by type I pantothenate kinase: coaA (GCM10025877_07840).
2. D-4'-Phosphopantothenate <=> (R)-4'-Phosphopantothenoyl-L-cysteine. CTP + D-4'-Phosphopantothenate + L-Cysteine <=> CMP + Diphosphate + (R)-4'-Phosphopantothenoyl-L-cysteine (R04231, EC 6.3.2.5). Catalysed by phosphopantothenoylcysteine decarboxylase / phosphopantothenate---cysteine ligase: GCM10025877_00030, GCM10025877_34470.
3. (R)-4'-Phosphopantothenoyl-L-cysteine <=> Pantetheine 4'-phosphate. (R)-4'-Phosphopantothenoyl-L-cysteine <=> Pantetheine 4'-phosphate + CO2 (R03269, EC 4.1.1.36). Catalysed by phosphopantothenoylcysteine decarboxylase / phosphopantothenate---cysteine ligase: GCM10025877_00030, GCM10025877_34470.
4. Pantetheine 4'-phosphate <=> Dephospho-CoA. ATP + Pantetheine 4'-phosphate <=> Diphosphate + Dephospho-CoA (R03035, EC 2.7.7.3). Catalysed by pantetheine-phosphate adenylyltransferase: coaD (GCM10025877_01770).
5. Dephospho-CoA <=> CoA. ATP + Dephospho-CoA <=> ADP + CoA (R00130, EC 2.7.1.24). Catalysed by dephospho-CoA kinase: coaE (GCM10025877_34190).

## GABA (gamma-Aminobutyrate) shunt (module M00027, complete in this genome)
1. L-Glutamate <=> 4-Aminobutanoate. L-Glutamate <=> 4-Aminobutanoate + CO2 (R00261, EC 4.1.1.15). Catalysed by glutamate decarboxylase: gadB (GCM10025877_14970).
2. 4-Aminobutanoate <=> Succinate semialdehyde. 4-Aminobutanoate + 2-Oxoglutarate <=> Succinate semialdehyde + L-Glutamate (R01648, EC 2.6.1.19). Catalysed by 4-aminobutyrate aminotransferase / (S)-3-amino-2-methylpropionate transaminase / 5-aminovalerate transaminase: gabT (GCM10025877_20480), GCM10025877_26570, GCM10025877_28630.
3. Succinate semialdehyde <=> Succinate. Succinate semialdehyde + NAD+ + H2O <=> Succinate + NADH + H+ (R00713, EC 1.2.1.16). Catalysed by succinate-semialdehyde dehydrogenase / glutarate-semialdehyde dehydrogenase: gabD (GCM10025877_03410), GCM10025877_17440, GCM10025877_20490, GCM10025877_20800, GCM10025877_20810, GCM10025877_26500. Alternatively: Succinate semialdehyde + NADP+ + H2O <=> Succinate + NADPH + H+ (R00714, EC 1.2.1.16, 1.2.1.79). Catalysed by succinate-semialdehyde dehydrogenase / glutarate-semialdehyde dehydrogenase: gabD, GCM10025877_17440, GCM10025877_20490, GCM10025877_20800, GCM10025877_20810, GCM10025877_26500.

## Adenine ribonucleotide biosynthesis, IMP => ADP,ATP (module M00049, complete in this genome)
1. IMP <=> N6-(1,2-Dicarboxyethyl)-AMP. GTP + IMP + L-Aspartate <=> GDP + Orthophosphate + N6-(1,2-Dicarboxyethyl)-AMP (R01135, EC 6.3.4.4). Catalysed by adenylosuccinate synthase: GCM10025877_12870.
2. N6-(1,2-Dicarboxyethyl)-AMP <=> AMP. N6-(1,2-Dicarboxyethyl)-AMP <=> Fumarate + AMP (R01083, EC 4.3.2.2). Catalysed by adenylosuccinate lyase: GCM10025877_15150.
3. AMP <=> ADP. ATP + AMP <=> 2 ADP (R00127, EC 2.7.4.3). Catalysed by adenylate kinase: adk (GCM10025877_08040).
4. ADP <=> ATP. ATP + NDP <=> ADP + Nucleoside triphosphate (R00331, EC 2.7.4.6). Catalysed by nucleoside-diphosphate kinase: ndk.

## Histidine degradation, histidine => N-formiminoglutamate => glutamate (module M00045, complete in this genome)
1. L-Histidine <=> Urocanate. L-Histidine <=> Urocanate + Ammonia (R01168, EC 4.3.1.3). Catalysed by histidine ammonia-lyase: hutH (GCM10025877_11800).
2. Urocanate <=> 4-Imidazolone-5-propanoate. 4-Imidazolone-5-propanoate <=> Urocanate + H2O (R02914, EC 4.2.1.49). Catalysed by urocanate hydratase: hutU (GCM10025877_11820).
3. 4-Imidazolone-5-propanoate <=> N-Formimino-L-glutamate. 4-Imidazolone-5-propanoate + H2O <=> N-Formimino-L-glutamate (R02288, EC 3.5.2.7). Catalysed by imidazolonepropionase: hutI (GCM10025877_11830).
4. N-Formimino-L-glutamate <=> N-Formyl-L-glutamate. Reaction R02286. No gene is listed for this step.
5. N-Formyl-L-glutamate <=> L-Glutamate. Reaction R00525. No gene is listed for this step.
  Alternative to steps 4-5: N-Formimino-L-glutamate <=> L-Glutamate. N-Formimino-L-glutamate + H2O <=> L-Glutamate + Formamide (R02285, EC 3.5.3.8). Catalysed by formiminoglutamase: hutG (GCM10025877_11860).

## UDP-Glc biosynthesis, Glc => UDP-Glc (module M00549, complete in this genome)
1. alpha-D-Glucose <=> alpha-D-Glucose 6-phosphate. Reaction R01786 (GCM10025877_07030, glk, GCM10025877_21400, GCM10025877_29290, GCM10025877_31350), as in step 1 of module M00001. Alternatively: Reaction R02189 (GCM10025877_32420), as in step 1 of module M00001.
2. alpha-D-Glucose 6-phosphate <=> D-Glucose 1-phosphate. D-Glucose 1-phosphate <=> alpha-D-Glucose 6-phosphate (R00959, EC 5.4.2.2). Catalysed by phosphoglucomutase: pgm (GCM10025877_18850).
3. D-Glucose 1-phosphate <=> UDP-glucose. UTP + D-Glucose 1-phosphate <=> Diphosphate + UDP-glucose (R00289, EC 2.7.7.9). Catalysed by UTP--glucose-1-phosphate uridylyltransferase: GCM10025877_05740.

## Glycine cleavage system (module M00621, complete in this genome)
1. Glycine + Lipoylprotein <=> [Protein]-S8-aminomethyldihydrolipoyllysine + CO2 (R03425, EC 1.4.4.2). Catalysed by glycine cleavage system P protein (glycine dehydrogenase): gcvP (GCM10025877_03720).
2. [Protein]-S8-aminomethyldihydrolipoyllysine + Tetrahydrofolate <=> Dihydrolipoylprotein + 5,10-Methylenetetrahydrofolate + Ammonia (R04125, EC 2.1.2.10). Catalysed by glycine cleavage system T protein (aminomethyltransferase): gcvT (GCM10025877_03740).
3. Dihydrolipoylprotein <=> Lipoylprotein. Dihydrolipoylprotein + NAD+ <=> Lipoylprotein + NADH + H+ (R03815, EC 1.8.1.4). Catalysed by dihydrolipoyl dehydrogenase: pdhD.
4. From the substrate of step 2: Glycine + Tetrahydrofolate <=> Ammonia + 5,10-Methylenetetrahydrofolate. Glycine + Tetrahydrofolate + NAD+ <=> 5,10-Methylenetetrahydrofolate + Ammonia + CO2 + NADH + H+ (R01221, EC 1.4.1.27). Catalysed by glycine cleavage system P protein (glycine dehydrogenase): gcvP; dihydrolipoyl dehydrogenase: pdhD; glycine cleavage system T protein (aminomethyltransferase): gcvT; glycine cleavage system H protein: gcvH (GCM10025877_03730).

## Galactose degradation, Leloir pathway, galactose => alpha-D-glucose-1P (module M00632, complete in this genome)
1. D-Galactose <=> alpha-D-Galactose (R10619, EC 5.1.3.3). Catalysed by aldose 1-epimerase: galM (GCM10025877_06730).
2. alpha-D-Galactose <=> alpha-D-Galactose 1-phosphate. ATP + alpha-D-Galactose <=> ADP + alpha-D-Galactose 1-phosphate (R01092, EC 2.7.1.6). Catalysed by galactokinase: galK (GCM10025877_06770).
3. alpha-D-Galactose 1-phosphate + UDP-glucose <=> UDP-alpha-D-galactose + D-Glucose 1-phosphate. UDP-glucose + alpha-D-Galactose 1-phosphate <=> D-Glucose 1-phosphate + UDP-alpha-D-galactose (R00955, EC 2.7.7.12). Catalysed by UDPglucose--hexose-1-phosphate uridylyltransferase: galT (GCM10025877_06760).
4. UDP-alpha-D-galactose <=> UDP-glucose. UDP-glucose <=> UDP-alpha-D-galactose (R00291, EC 5.1.3.2). Catalysed by UDP-glucose 4-epimerase: GCM10025877_25990, GCM10025877_27410.

## Leucine biosynthesis, 2-oxoisovalerate => 2-oxoisocaproate (module M00432, complete in this genome)
1. 3-Methyl-2-oxobutanoic acid + Acetyl-CoA <=> alpha-Isopropylmalate. alpha-Isopropylmalate + CoA <=> Acetyl-CoA + 3-Methyl-2-oxobutanoic acid + H2O (R01213, EC 2.3.3.13). Catalysed by 2-isopropylmalate synthase: leuA (GCM10025877_32010).
2. alpha-Isopropylmalate => (2R,3S)-3-Isopropylmalate. alpha-Isopropylmalate <=> 2-Isopropylmaleate + H2O (R03968, EC 4.2.1.33). Catalysed by 3-isopropylmalate/(R)-2-methylmalate dehydratase large subunit: leuC (GCM10025877_01910); 3-isopropylmalate/(R)-2-methylmalate dehydratase small subunit: leuD (GCM10025877_01900). Then: (2R,3S)-3-Isopropylmalate <=> 2-Isopropylmaleate + H2O (R04001, EC 4.2.1.33). Catalysed by 3-isopropylmalate/(R)-2-methylmalate dehydratase large subunit: leuC; 3-isopropylmalate/(R)-2-methylmalate dehydratase small subunit: leuD.
3. (2R,3S)-3-Isopropylmalate <=> 4-Methyl-2-oxopentanoate. (2R,3S)-3-Isopropylmalate + NAD+ <=> (2S)-2-Isopropyl-3-oxosuccinate + NADH + H+ (R04426, EC 1.1.1.85). Catalysed by 3-isopropylmalate dehydrogenase: GCM10025877_02250. Then: 4-Methyl-2-oxopentanoate + CO2 <=> (2S)-2-Isopropyl-3-oxosuccinate (R01652). Non-enzymatic.

## dTDP-L-Rha biosynthesis, Glc-1P => dTDP-L-Rha (module M00793, complete in this genome)
1. D-Glucose 1-phosphate <=> dTDP-glucose. dTTP + D-Glucose 1-phosphate <=> Diphosphate + dTDP-glucose (R02328, EC 2.7.7.24). Catalysed by glucose-1-phosphate thymidylyltransferase: rmlA (GCM10025877_27200).
2. dTDP-glucose <=> dTDP-4-oxo-6-deoxy-D-glucose. dTDP-glucose <=> dTDP-4-oxo-6-deoxy-D-glucose + H2O (R06513, EC 4.2.1.46). Catalysed by dTDP-glucose 4,6-dehydratase: GCM10025877_27160.
3. dTDP-4-oxo-6-deoxy-D-glucose <=> dTDP-4-dehydro-beta-L-rhamnose (R06514, EC 5.1.3.13). Catalysed by dTDP-4-dehydrorhamnose 3,5-epimerase: GCM10025877_27190.
4. dTDP-4-dehydro-beta-L-rhamnose <=> dTDP-L-rhamnose. dTDP-L-rhamnose + NADP+ <=> dTDP-4-dehydro-beta-L-rhamnose + NADPH + H+ (R02777, EC 1.1.1.133). Catalysed by dTDP-4-dehydrorhamnose reductase: rfbD (GCM10025877_27150).

## Lipoic acid biosynthesis, plants and bacteria, octanoyl-ACP => dihydrolipoyl-E2/H (module M00881, complete in this genome)
1. Octanoyl-[acp] <=> [Lipoyl-carrier protein E2]-N6-octanoyl-L-lysine. Octanoyl-[acp] + Lipoyl-carrier protein E2 <=> [Lipoyl-carrier protein E2]-N6-octanoyl-L-lysine + Acyl-carrier protein (R12427, EC 2.3.1.181). Catalysed by lipoyl(octanoyl) transferase: lipB (GCM10025877_32500).
2. [Lipoyl-carrier protein E2]-N6-octanoyl-L-lysine <=> Enzyme N6-(dihydrolipoyl)lysine. [Lipoyl-carrier protein E2]-N6-octanoyl-L-lysine + [Fe-S] cluster scaffold protein carrying a [4Fe-4S]2+ cluster + 2 S-Adenosyl-L-methionine + 2 Reduced [2Fe-2S] ferredoxin + 8 H+ <=> Enzyme N6-(dihydrolipoyl)lysine + [Fe-S] cluster scaffold protein + 2 Hydrogen sulfide + 4 Fe2+ + 2 L-Methionine + 2 5'-Deoxyadenosine + 2 Oxidized [2Fe-2S] ferredoxin (R12423, EC 2.8.1.8). Catalysed by lipoyl synthase: lipA (GCM10025877_32490).
3. From the substrate of step 1: Octanoyl-[acp] <=> [Glycine cleavage system H]-N6-octanoyl-L-lysine. Octanoyl-[acp] + Glycine cleavage system H <=> [Glycine cleavage system H]-N6-octanoyl-L-lysine + Acyl-carrier protein (R12428, EC 2.3.1.181). Catalysed by lipoyl(octanoyl) transferase: lipB.
4. [Glycine cleavage system H]-N6-octanoyl-L-lysine <=> Dihydrolipoylprotein. [Glycine cleavage system H]-N6-octanoyl-L-lysine + [Fe-S] cluster scaffold protein carrying a [4Fe-4S]2+ cluster + 2 S-Adenosyl-L-methionine + 2 Reduced [2Fe-2S] ferredoxin + 8 H+ <=> Dihydrolipoylprotein + [Fe-S] cluster scaffold protein + 2 Hydrogen sulfide + 4 Fe2+ + 2 L-Methionine + 2 5'-Deoxyadenosine + 2 Oxidized [2Fe-2S] ferredoxin (R12424, EC 2.8.1.8). Catalysed by lipoyl synthase: lipA.

## Serine biosynthesis, glycerate-3P => serine (module M00020, complete in this genome)
1. 3-Phospho-D-glycerate <=> 3-Phosphonooxypyruvate. 3-Phospho-D-glycerate + NAD+ <=> 3-Phosphonooxypyruvate + NADH + H+ (R01513, EC 1.1.1.95). Catalysed by D-3-phosphoglycerate dehydrogenase / 2-oxoglutarate reductase: GCM10025877_02300.
2. 3-Phosphonooxypyruvate <=> O-Phospho-L-serine. O-Phospho-L-serine + 2-Oxoglutarate <=> 3-Phosphonooxypyruvate + L-Glutamate (R04173, EC 2.6.1.52). Catalysed by phosphoserine aminotransferase: serC (GCM10025877_05990).
3. O-Phospho-L-serine <=> L-Serine. O-Phospho-L-serine + H2O <=> L-Serine + Orthophosphate (R00582, EC 3.1.3.3). Catalysed by phosphoserine phosphatase: GCM10025877_33430.

## C10-C20 isoprenoid biosynthesis, bacteria (module M00364, complete in this genome)
1. Dimethylallyl diphosphate + Isopentenyl diphosphate <=> Geranyl diphosphate. Dimethylallyl diphosphate + Isopentenyl diphosphate <=> Diphosphate + Geranyl diphosphate (R01658, EC 2.5.1.1). Catalysed by geranylgeranyl diphosphate synthase, type I: GCM10025877_21720, GCM10025877_31430; geranylgeranyl diphosphate synthase, type II: GCM10025877_31200.
2. Geranyl diphosphate + Isopentenyl diphosphate <=> trans,trans-Farnesyl diphosphate. Geranyl diphosphate + Isopentenyl diphosphate <=> Diphosphate + trans,trans-Farnesyl diphosphate (R02003, EC 2.5.1.10). Catalysed by geranylgeranyl diphosphate synthase, type I: GCM10025877_21720, GCM10025877_31430; geranylgeranyl diphosphate synthase, type II: GCM10025877_31200.
3. trans,trans-Farnesyl diphosphate + Isopentenyl diphosphate <=> Geranylgeranyl diphosphate. trans,trans-Farnesyl diphosphate + Isopentenyl diphosphate <=> Diphosphate + Geranylgeranyl diphosphate (R02061, EC 2.5.1.29). Catalysed by geranylgeranyl diphosphate synthase, type I: GCM10025877_21720, GCM10025877_31430; geranylgeranyl diphosphate synthase, type II: GCM10025877_31200.

## Proline biosynthesis, glutamate => proline (module M00015, complete in this genome)
1. L-Glutamate <=> L-Glutamyl 5-phosphate. ATP + L-Glutamate <=> ADP + L-Glutamyl 5-phosphate (R00239, EC 2.7.2.11). Catalysed by glutamate 5-kinase: GCM10025877_33740.
2. L-Glutamyl 5-phosphate <=> L-Glutamate 5-semialdehyde. L-Glutamate 5-semialdehyde + Orthophosphate + NADP+ <=> L-Glutamyl 5-phosphate + NADPH + H+ (R03313, EC 1.2.1.41). Catalysed by glutamate-5-semialdehyde dehydrogenase: proA (GCM10025877_33730).
3. L-Glutamate 5-semialdehyde <=> (S)-1-Pyrroline-5-carboxylate. L-Glutamate 5-semialdehyde <=> (S)-1-Pyrroline-5-carboxylate + H2O (R03314). Non-enzymatic.
4. (S)-1-Pyrroline-5-carboxylate <=> L-Proline. L-Proline + NADP+ <=> (S)-1-Pyrroline-5-carboxylate + NADPH + H+ (R01251, EC 1.5.1.2). Catalysed by pyrroline-5-carboxylate reductase: proC (GCM10025877_19410).

## GDP-Man biosynthesis, Fru-6P => GDP-Man (module M01000, complete in this genome)
1. D-Fructose 6-phosphate <=> D-Mannose 6-phosphate. D-Mannose 6-phosphate <=> D-Fructose 6-phosphate (R00772, EC 5.3.1.8). Catalysed by mannose-6-phosphate isomerase: GCM10025877_27380.
2. D-Mannose 6-phosphate <=> D-Mannose 1-phosphate (R01818, EC 5.4.2.8). Catalysed by phosphomannomutase: GCM10025877_26920.
3. D-Mannose 1-phosphate <=> GDP-mannose. GTP + D-Mannose 1-phosphate <=> Diphosphate + GDP-mannose (R00885, EC 2.7.7.13). Catalysed by mannose-1-phosphate guanylyltransferase: GCM10025877_26780.

## Cysteine biosynthesis, serine => cysteine (module M00021, complete in this genome)
1. L-Serine <=> O-Acetyl-L-serine. L-Serine + Acetyl-CoA <=> O-Acetyl-L-serine + CoA (R00586, EC 2.3.1.30). Catalysed by serine O-acetyltransferase: GCM10025877_28270.
2. O-Acetyl-L-serine + Hydrogen sulfide <=> L-Cysteine. O-Acetyl-L-serine + Hydrogen sulfide <=> L-Cysteine + Acetate (R00897, EC 2.5.1.47). Catalysed by cysteine synthase: GCM10025877_28280.

## Phosphate acetyltransferase-acetate kinase pathway, acetyl-CoA => acetate (module M00579, complete in this genome)
1. Acetyl-CoA <=> Acetyl phosphate. Acetyl-CoA + Orthophosphate <=> CoA + Acetyl phosphate (R00230, EC 2.3.1.8). Catalysed by phosphate acetyltransferase: pta (GCM10025877_25940).
2. Acetyl phosphate <=> Acetate. ATP + Acetate <=> ADP + Acetyl phosphate (R00315, EC 2.7.2.1). Catalysed by acetate kinase: ackA (GCM10025877_25950).

## Proline degradation, proline => glutamate (module M00970, complete in this genome)
1. L-Proline <=> (S)-1-Pyrroline-5-carboxylate. L-Proline + Quinone <=> (S)-1-Pyrroline-5-carboxylate + Hydroquinone (R01253, EC 1.5.5.2). Catalysed by RHH-type transcriptional regulator, proline utilization regulon repressor / proline dehydrogenase / delta 1-pyrroline-5-carboxylate dehydrogenase: GCM10025877_18020.
2. (S)-1-Pyrroline-5-carboxylate <=> L-Glutamate 5-semialdehyde. L-Glutamate 5-semialdehyde <=> (S)-1-Pyrroline-5-carboxylate + H2O (R03314). Non-enzymatic.
3. L-Glutamate 5-semialdehyde <=> L-Glutamate. L-Glutamate 5-semialdehyde + NADP+ + H2O <=> L-Glutamate + NADPH + H+ (R13148, EC 1.2.1.88). Catalysed by RHH-type transcriptional regulator, proline utilization regulon repressor / proline dehydrogenase / delta 1-pyrroline-5-carboxylate dehydrogenase: GCM10025877_18020.

## De novo purine biosynthesis, PRPP + glutamine => IMP (module M00048, partly present)
1. 5-Phospho-alpha-D-ribose 1-diphosphate + L-Glutamine <=> 5-Phosphoribosylamine. 5-Phosphoribosylamine + Diphosphate + L-Glutamate <=> L-Glutamine + 5-Phospho-alpha-D-ribose 1-diphosphate + H2O (R01072, EC 2.4.2.14). Catalysed by amidophosphoribosyltransferase: GCM10025877_12090.
2. 5-Phosphoribosylamine <=> 5'-Phosphoribosylglycinamide. ATP + 5-Phosphoribosylamine + Glycine <=> ADP + Orthophosphate + 5'-Phosphoribosylglycinamide (R04144, EC 6.3.4.13). Catalysed by phosphoribosylamine---glycine ligase: purD (GCM10025877_12130).
3. 5'-Phosphoribosylglycinamide <=> 5'-Phosphoribosyl-N-formylglycinamide. 10-Formyltetrahydrofolate + 5'-Phosphoribosylglycinamide <=> Tetrahydrofolate + 5'-Phosphoribosyl-N-formylglycinamide (R04325, EC 2.1.2.2). Catalysed by phosphoribosylglycinamide formyltransferase 1: purN (GCM10025877_07290).
4. 5'-Phosphoribosyl-N-formylglycinamide <=> 2-(Formamido)-N1-(5'-phosphoribosyl)acetamidine. ATP + 5'-Phosphoribosyl-N-formylglycinamide + L-Glutamine + H2O <=> ADP + Orthophosphate + 2-(Formamido)-N1-(5'-phosphoribosyl)acetamidine + L-Glutamate (R04463, EC 6.3.5.3). Catalysed by phosphoribosylformylglycinamidine synthase subunit PurQ / glutaminase: purQ (GCM10025877_12210); phosphoribosylformylglycinamidine synthase subunit PurL: purL (GCM10025877_12330).
5. 2-(Formamido)-N1-(5'-phosphoribosyl)acetamidine <=> Aminoimidazole ribotide. ATP + 2-(Formamido)-N1-(5'-phosphoribosyl)acetamidine <=> ADP + Orthophosphate + Aminoimidazole ribotide (R04208, EC 6.3.3.1). Catalysed by phosphoribosylformylglycinamidine cyclo-ligase: purM (GCM10025877_12030).
